Tetrahydrobiopterin metabolism in Escherichia coli FDA505
Subsystem of AGORA2 Escherichia coli FDA505, a genome-scale metabolic model of Escherichia coli FDA505, version 2.01. It holds 3 reactions and 2 genes.

1. 6, 7-Dihydropteridine Reductase, EC 1.5.1.34
   6,7-dihydrobiopterin + H+ + NADH => NAD+ + 5,6,7,8-tetrahydrobiopterin  (cytosol)
   Genes: ECFDA505_RS21660

2. GTP Cyclohydrolase I, EC 3.5.4.16
   GTP + H2O => 7,8-dihydroneopterin 3-triphosphate(4-) + Formate + H+  (cytosol)
   Genes: 1005471.3.2786_1.peg

3. NADPH:6, 7-Dihydropteridine Oxidoreductase Ec:1.5.1.34
   6,7-dihydrobiopterin + H+ + NADPH => NADP+ + 5,6,7,8-tetrahydrobiopterin  (cytosol)
   Genes: ECFDA505_RS21660

Genes: ECFDA505_RS21660, 1005471.3.2786_1.peg